Nostoc-punctiforme (paromita98/RECONSTRUCTION-OF-GENOME-SCALE-METABOLIC-MODEL): 4-coumarate degradation (aerobic)
Organism: Nostoc punctiforme
9 reactions and 6 genes.

- H+ + O2 + NADPH + 4-Hydroxybenzoate => H2O + NADP + Protocatechuate in the cytosol. 4-hydroxybenzoate,NADPH:oxygen oxidoreductase (3-hydroxylating) (EC 1.14.13.2), encoded by NC_010628_1_3399157_3397883 or NC_010628_1_4712527_4713864 or NC_010628_1_4714394_4715731 or NC_010628_1_4839132_4837792 or NC_010628_1_5487268_5485949.
- H2O + NAD + Protocatechualdehyde <=> H+ + NADH + Protocatechuate in the cytosol. Vanillin: NAD oxidoreductase (34dhbald) (EC 1.2.1.67), no gene assigned.
- ATP + CoA + 4-Coumarate => PPi + H+ + AMP + 4-Coumaroyl-CoA in the cytosol. 4-Coumarate:CoA ligase (AMP-forming) (EC 6.2.1.12), no gene assigned.
- ATP + CoA + Caffeate => PPi + H+ + AMP + Caffeoyl-CoA in the cytosol. Caffeate:CoA ligase (AMP-forming) (EC 6.2.1.12), no gene assigned.
- ATP + CoA + Ferulate => PPi + H+ + AMP + Feruloyl-CoA in the cytosol. Ferulate:CoA ligase (AMP-forming) (EC 6.2.1.34), encoded by NC_010628_1_2510870_2509419.
- ATP + CoA + Sinapate => PPi + H+ + AMP + Sinapoyl-CoA in the cytosol. Sinapate:CoA ligase (AMP-forming) (EC 6.2.1.12), no gene assigned.
- ATP + CoA + (E)-Cinnamate => PPi + H+ + AMP + Cinnamoyl-CoA in the cytosol. trans-Cinnamate:CoA ligase (AMP-forming) (EC 6.2.1.12), no gene assigned.
- H2O + NAD + Vanillin => 2 H+ + NADH + Vanillate in the cytosol. vanillin:NAD oxidoreductase (EC 1.2.1.67), no gene assigned.
- ATP + CoA + 5-Hydroxyferulate => PPi + AMP + 5-Hydroxyferuloyl-CoA in the cytosol. 4-coumarate:CoA ligase (AMP-forming) (EC 6.2.1.12), no gene assigned.

Genes: NC_010628_1_3399157_3397883, NC_010628_1_4712527_4713864, NC_010628_1_4714394_4715731, NC_010628_1_4839132_4837792, NC_010628_1_5487268_5485949, NC_010628_1_2510870_2509419